# Biosynthesis of nucleotide sugars - Amycolatopsis sp. cg5
KEGG pathway amyo01250
Organism: Amycolatopsis sp. cg5
Derived from the reference map by orthology, which does not show that the pathway is active here.
Only part of this genome's gene assignments is listed here.
Class: Pathway map

UDP-GlcNAc biosynthesis, prokaryotes, Fru-6P => UDP-GlcNAc (module M00909, complete in this genome):
(1) D-Fructose 6-phosphate => D-Glucosamine 6-phosphate. Reaction R00768.
(2) D-Glucosamine 6-phosphate => alpha-D-Glucosamine 1-phosphate. Reaction R02060.
(3) alpha-D-Glucosamine 1-phosphate => N-Acetyl-alpha-D-glucosamine 1-phosphate. Acetyl-CoA + alpha-D-Glucosamine 1-phosphate <=> CoA + N-Acetyl-alpha-D-glucosamine 1-phosphate (R05332, EC 2.3.1.157). Catalysed by bifunctional UDP-N-acetylglucosamine pyrophosphorylase / glucosamine-1-phosphate N-acetyltransferase: glmU (AB5J62_36995).
(4) N-Acetyl-alpha-D-glucosamine 1-phosphate => UDP-N-acetyl-alpha-D-glucosamine. UTP + N-Acetyl-alpha-D-glucosamine 1-phosphate <=> Diphosphate + UDP-N-acetyl-alpha-D-glucosamine (R00416, EC 2.7.7.23). Catalysed by bifunctional UDP-N-acetylglucosamine pyrophosphorylase / glucosamine-1-phosphate N-acetyltransferase: glmU.

Further reactions:
* UDP-N-acetyl-alpha-D-glucosamine => UDP-N-acetyl-3-(1-carboxyvinyl)-D-glucosamine. Phosphoenolpyruvate + UDP-N-acetyl-alpha-D-glucosamine <=> UDP-N-acetyl-3-(1-carboxyvinyl)-D-glucosamine + Orthophosphate (R00660, EC 2.5.1.7). Catalysed by UDP-N-acetylglucosamine 1-carboxyvinyltransferase: murA (AB5J62_34545).
* dTDP-glucose => dTDP-4-oxo-6-deoxy-D-glucose. dTDP-glucose <=> dTDP-4-oxo-6-deoxy-D-glucose + H2O (R06513, EC 4.2.1.46). Catalysed by dTDP-glucose 4,6-dehydratase: rfbB (AB5J62_03995).
* alpha-D-Glucose => alpha-D-Glucose 6-phosphate. Polyphosphate + alpha-D-Glucose <=> Polyphosphate + alpha-D-Glucose 6-phosphate (R02189, EC 2.7.1.63). Catalysed by polyphosphate glucokinase: ppgK (AB5J62_27230).

Modules complete in this genome:
* UDP-GlcNAc biosynthesis, prokaryotes, Fru-6P => UDP-GlcNAc (M00909)
